One subsystem of output_orthofinder_from_UTI89 (PaulineGHG/aucomana), a genome-scale metabolic model of an organism or community that the file does not name: 3 reactions and 6 genes.

- H2O + N-acetyl-D-galactosamine 6-phosphate -> D-galactosamine 6-phosphate + acetate in the cytosol. N-acetylglucosamine-6-phosphate deacetylase, encoded by (SF0616) or (SF3172).
- D-tagatofuranose 6-phosphate + ATP -> H+ + D-tagatofuranose 1,6-bisphosphate + ADP in the cytosol. putative tagatose 6-phosphate kinase GatZ, encoded by (SF3167) or (SF2157).
- D-tagatofuranose 1,6-bisphosphate -> glycerone phosphate + D-glyceraldehyde 3-phosphate in the cytosol. tagatose-bisphosphate aldolase GatY, encoded by (SF2158) or (SF3953) or (SF2158).

Genes: SF0616, SF3172, SF2158, SF3953, SF3167, SF2157

Subsystem: N-acetyl-D-galactosamine degradation